Path2Models BMID000000140247: Biotin metabolism
Organism: Pseudomonas aeruginosa (strain UCBPP-PA14)
18 reactions and 25 genes.
The model assigns no subsystems; reactions are grouped by the KEGG pathway of their KEGG reaction, so a group may be only a fragment of its pathway. Arrows are two-way because the pipeline did not curate directions.

1. Biotinyl-5'-AMP:apo-[carboxylase] ligase (AMP-forming) (MNXR48741_i), EC 6.3.4.10, 6.3.4.11, 6.3.4.15, 6.3.4.9
   H(+) + AMP + Holo-[carboxylase] <-> biotinyl-5'-AMP + Apo-[carboxylase]  (intracellular)
   Genes: PA14_08620

2. biotin:CoA ligase (AMP-forming) (MNXR934_i), EC 6.2.1.11, 6.3.4.10, 6.3.4.11, 6.3.4.15, 6.3.4.9
   H(+) + ATP + biotin <-> diphosphate(3-) + biotinyl-5'-AMP  (intracellular)
   Genes: PA14_08620

3. 6-Carboxyhyxanoate:CoA ligase (AMP-forming) (MNXR1141_i), EC 6.2.1.14
   diphosphate(3-) + AMP + pimeloyl-CoA(5-) <-> CoA + pimelate(2-) + ATP  (intracellular)
   Genes: MetaCyc_GI5K_4143_MONOMER

4. 7,8-Diaminononanoate:carbon-dioxide cyclo-ligase (MNXR1455_i), EC 6.3.3.3
   3 H(+) + dethiobiotin(1-) + ADP + phosphate <-> 7,8-diaminononanoate cation + CO(2) + ATP  (intracellular)
   Genes: PA14_06570 or MetaCyc_GI5K_520_MONOMER

5. 6-Carboxyhexanoyl-CoA:L-alanine C-carboxyhexanoyltransferase (decarboxylating) (MNXR733_i), EC 2.3.1.47
   H(+) + L-alanine zwitterion + pimeloyl-CoA(5-) <-> 8-amino-7-oxononanoic acid zwitterion + CoA + CO(2)  (intracellular)
   Genes: PA14_06510 or MetaCyc_GI5K_517_MONOMER

6. S-Adenosyl-L-methionine:8-amino-7-oxononanoate aminotransferase (MNXR700_i), EC 2.6.1.62
   8-amino-7-oxononanoic acid zwitterion + S-adenosyl-L-methionine <-> 7,8-diaminononanoate cation + S-adenosyl-4-methylthio-2-oxobutanoate  (intracellular)
   Genes: PA14_05460 or MetaCyc_GI5K_440_MONOMER

7. RXN-11484.c (MNXR61376_i), EC 2.3.1.47
   8-amino-7-oxononanoic acid zwitterion + CO(2) + holo-[acyl-carrier protein] <-> Pimelyl-[acyl-carrier protein] + L-alanine zwitterion  (intracellular)
   Genes: PA14_06510

8. pimelyl-[acyl-carrier protein] methyl ester hydrolase (MNXR9407_i), EC 3.1.1.85
   Pimelyl-[acyl-carrier protein] + methanol <-> Pimelyl-[acyl-carrier protein] methyl ester + H2O  (intracellular)
   Genes: PA14_06530

9. pimelyl-[acyl-carrier protein]-methyl-ester:NADP+ oxidoreductase (MNXR61374_i), EC 1.3.1.10
   H(+) + NADPH + Enoylpimeloyl-[acp] methyl ester <-> Pimelyl-[acyl-carrier protein] methyl ester + NADP(+)  (intracellular)
   Genes: PA14_41170

10. 3-hydroxyglutaryl-[acp]-methyl-ester:NADP+ oxidoreductase (MNXR61368_i), EC 1.1.1.100
   H(+) + NADPH + 3-Ketoglutaryl-[acp] methyl ester <-> NADP(+) + 3-Hydroxyglutaryl-[acp] methyl ester  (intracellular)
   Genes: PA14_02300 or PA14_11020 or PA14_25660 or PA14_40900 or PA14_45430 or PA14_57050 or PA14_63270 or PA14_72880

11. 3-hydroxyglutaryl-[acp]-methyl-ester hydro-lyase (MNXR61369_i), EC 4.2.1.59
   H2O + Enoylglutaryl-[acp] methyl ester <-> 3-Hydroxyglutaryl-[acp] methyl ester  (intracellular)
   Genes: PA14_17190

12. glutaryl-[acp]-methyl-ester:NADP+ oxidoreductase (MNXR61370_i), EC 1.3.1.10
   H(+) + NADPH + Enoylglutaryl-[acp] methyl ester <-> NADP(+) + Glutaryl-[acp] methyl ester  (intracellular)
   Genes: PA14_41170

13. glutaryl-[acp]-methyl-ester:malonyl-[acyl-carrier protein] C-acyltransferase (decarboxylating) (MNXR61371_i), EC 2.3.1.179, 2.3.1.41
   CO(2) + holo-[acyl-carrier protein] + 3-Ketopimeloyl-[acp] methyl ester <-> carboxyacetyl-[acyl-carrier protein] + Glutaryl-[acp] methyl ester  (intracellular)
   Genes: PA14_01190 or PA14_43690 or PA14_25690 or PA14_46490

14. S-adenosyl-L-methionine:malonyl-CoA O-methyltransferase (MNXR61181_i), EC 2.1.1.197
   H(+) + S-adenosyl-L-homocysteine + Malonyl-[acp] methyl ester <-> S-adenosyl-L-methionine + carboxyacetyl-[acyl-carrier protein]  (intracellular)
   Genes: PA14_06540

15. dethiobiotin:sulfur sulfurtransferase (MNXR59220_i), EC 2.8.1.6
   2 H(+) + dethiobiotin(1-) + 2 S-adenosyl-L-methionine + 2 e(-) + a sulfur acceptor <-> biotin + 2 5'-deoxyadenosine + 2 L-methionine zwitterion  (intracellular)
   Genes: PA14_06500

16. malonyl-[acyl-carrier protein]-methyl-ester:malonyl-[acyl-carrier protein] C-acyltransferase (MNXR61367_i), EC 2.3.1.179, 2.3.1.41
   CO(2) + holo-[acyl-carrier protein] + 3-Ketoglutaryl-[acp] methyl ester <-> carboxyacetyl-[acyl-carrier protein] + Malonyl-[acp] methyl ester  (intracellular)
   Genes: PA14_01190 or PA14_43690 or PA14_25690 or PA14_46490

17. 3-hydroxypimeloyl-[acp]-methyl-ester:NADP+ oxidoreductase (MNXR61372_i), EC 1.1.1.100
   H(+) + NADPH + 3-Ketopimeloyl-[acp] methyl ester <-> NADP(+) + 3-Hydroxypimeloyl-[acp] methyl ester  (intracellular)
   Genes: PA14_02300 or PA14_11020 or PA14_25660 or PA14_40900 or PA14_45430 or PA14_57050 or PA14_63270 or PA14_72880

18. 3-hydroxypimeloyl-[acp]-methyl-ester hydro-lyase (MNXR61373_i), EC 4.2.1.59
   H2O + Enoylpimeloyl-[acp] methyl ester <-> 3-Hydroxypimeloyl-[acp] methyl ester  (intracellular)
   Genes: PA14_17190